Path2Models BMID000000140291: Zeatin biosynthesis
Organism: Bacillus cereus (strain ATCC 14579 / DSM 31)
1 reaction and 1 gene.
The model assigns no subsystems; reactions are grouped by the KEGG pathway of their KEGG reaction, so a group may be only a fragment of its pathway. Arrows are two-way because the pipeline did not curate directions.

reaction | equation | compartment | EC | gene rule | PMID
MNXR59223_i: delta2-isopentenyl-diphosphate:tRNA isopentenyltransferase | Dimethylallyl diphosphate + polynucleotide ⇌ diphosphate(3-) + tRNA containing 6-isopentenyladenosine | intracellular | 2.5.1.75, 2.5.1.8 | BC3714 | -